Cardiolipin Biosynthesis CL(i-14:0/25:0/25:0/a-25:0) (SMP0345330, PW351071)

Organism: Mus musculus
Category: Metabolite Pathway / Metabolic
Propagated by homology from PW290157

Summary:
Cardiolipin (CL) is an important component of the inner mitochondrial membrane where it constitutes about 20% of the total lipid composition. It is essential for the optimal function of numerous enzymes that are involved in mitochondrial energy metabolism (Wikipedia). Cardiolipin biosynthesis occurs mainly in the mitochondria, but there also exists an alternative synthesis route for CDP-diacylglycerol that takes place in the endoplasmic reticulum. This second route may supplement this pathway. All membrane-localized enzymes are coloured dark green in the image. First, dihydroxyacetone phosphate (or glycerone phosphate) from glycolysis is used by the cytosolic enzyme glycerol-3-phosphate dehydrogenase [NAD(+)] to synthesize sn-glycerol 3-phosphate. Second, the mitochondrial outer membrane enzyme glycerol-3-phosphate acyltransferase esterifies an acyl-group to the sn-1 position of sn-glycerol 3-phosphate to form 1-acyl-sn-glycerol 3-phosphate (lysophosphatidic acid or LPA). Third, the enzyme 1-acyl-sn-glycerol-3-phosphate acyltransferase converts LPA into phosphatidic acid (PA or 1,2-diacyl-sn-glycerol 3-phosphate) by esterifying an acyl-group to the sn-2 position of the glycerol backbone. PA is then transferred to the inner mitochondrial membrane to continue cardiolipin synthesis. Fourth, magnesium-dependent phosphatidate cytidylyltransferase catalyzes the conversion of PA into CDP-diacylglycerol. Fifth, CDP-diacylglycerol--glycerol-3-phosphate 3-phosphatidyltransferase synthesizes phosphatidylglycerophosphate (PGP). Sixth, phosphatidylglycerophosphatase and protein-tyrosine phosphatase dephosphorylates PGP to form phosphatidylglycerol (PG). Last, cardiolipin synthase catalyzes the synthesis of cardiolipin by transferring a phosphatidyl group from a second CDP-diacylglycerol to PG. It requires a divalent metal cation cofactor.

Proteins:
Glycerol-3-phosphate dehydrogenase [NAD(+)], cytoplasmic (Gpd1, P13707); Glycerol-3-phosphate dehydrogenase [NAD(+)], cytoplasmic (Gpd1, Q5DTS5); 1-Acyl-sn-glycerol-3-phosphate acyltransferase epsilon (Agpat5, Q9D1E8); 1-acyl-sn-glycerol-3-phosphate acyltransferase epsilon (Agpat5, Q8CGN6); Phosphatidate cytidylyltransferase 2 (Cds2, Q99L43); Phosphatidate cytidylyltransferase 2 (Cds2, Q6NSU1); CDP-diacylglycerol--glycerol-3-phosphate 3-phosphatidyltransferase, mitochondrial (Pgs1, Q8BHF7); CDP-diacylglycerol--glycerol-3-phosphate 3-phosphatidyltransferase, mitochondrial (Pgs1, Q8R4R7); Phosphatidylglycerophosphatase and protein-tyrosine phosphatase 1 (Ptpmt1, Q66GT5); Phosphatidylglycerophosphatase and protein-tyrosine phosphatase 1 (Ptpmt1, Q9D622); Glycerol-3-phosphate acyltransferase; Cardiolipin synthase

Genes in the diagram:
Gpam, Crls1

Metabolites:
Coenzyme A; Cytidine monophosphate; Cytidine triphosphate; Dihydroxyacetone phosphate; Glycerol 3-phosphate; Hydrogen Ion; Isotetradecanoyl-CoA; LysoPA(i-14:0/0:0); NAD; NADH; Pentacosanoyl-CoA; PG(16:0/16:0); Phosphate; Pyrophosphate; Water

Reactions among these elements:
1. Dihydroxyacetone phosphate + NADH => Glycerol 3-phosphate + NAD; catalysed by Glycerol-3-phosphate dehydrogenase [NAD(+)], cytoplasmic (Gpd1)
2. Isotetradecanoyl-CoA + Glycerol 3-phosphate => Coenzyme A + LysoPA(i-14:0/0:0); catalysed by Glycerol-3-phosphate acyltransferase

References:
PMID 3027100, PMID 3755721, PMID 3015943, PMID 1721057, PMID 16682971, PMID 16141072